Glyoxylate Metabolism in an organism or community that the file does not name
Subsystem of 504 (emmaatlls/git_repository_emma), a genome-scale metabolic model of an organism or community that the file does not name. It holds 4 reactions and 6 genes.
The model file names no subsystems; reactions are grouped by the subsystem or pathway that their identifiers have in BiGG, VMH, KEGG or MetaCyc, so a group may be only a fragment of its pathway.

- 2 Glyoxylate + H+ -> 2-Hydroxy-3-oxopropanoate + CO2 in the cytosol. Glyoxalate carboligase (EC 4.1.1.47), encoded by BJFLDI_05875.
- ATP + (R)-Glycerate -> 3-Phospho-D-glycerate + ADP + H+ in the cytosol. Glycerate kinase (EC 2.7.1.31), no gene assigned.
- Glyoxylate + H+ + NADH -> Glycolate + NAD+ in the cytosol. Glycolate dehydrogenase (NAD) (EC 1.1.1.26, 1.1.1.29, 1.1.1.79), encoded by BJFLDI_02424 or BJFLDI_03066 or BJFLDI_03885 or BJFLDI_05016.
- Glyoxylate + H+ + NADPH -> Glycolate + NADP+ in the cytosol. Glycolate dehydrogenase (NADP) (EC 1.1.1.79), encoded by BJFLDI_02424 or BJFLDI_05878.

Genes: BJFLDI_05875, BJFLDI_02424, BJFLDI_03066, BJFLDI_03885, BJFLDI_05016, BJFLDI_05878